Reactions with no subsystem in Mus musculus
Subsystem of ftinit_iMiceBrain_prerefined (BaloniLab/iMiceBrain), a genome-scale metabolic model of Mus musculus. It holds 3 reactions and 2 genes.

- 20.6508 H2O [cytoplasm] + 20.7045 ATP [cytoplasm] + 0.385872 L-Glutamate [cytoplasm] + 0.352607 L-Aspartate [cytoplasm] + 0.036117 GTP [cytoplasm] + 0.279425 L-Asparagine [cytoplasm] + 0.505626 L-Alanine [cytoplasm] + 0.046571 L-Cysteine [cytoplasm] + 0.325996 L-Glutamine [cytoplasm] + 0.538891 Glycine [cytoplasm] + 0.392525 L-Serine [cytoplasm] + 0.31269 L-Threonine [cytoplasm] + 0.592114 L-Lysine [cytoplasm] + 0.35926 L-Arginine [cytoplasm] + 0.153018 L-Methionine [cytoplasm] + 0.023315 1-Phosphatidyl-1D-Myo-Inositol [cytoplasm] + 0.039036 Cytidine-5'-Triphosphate [cytoplasm] + 0.154463 Phosphatidylcholine [cytoplasm] + 0.055374 Phosphatidylethanolamine [cytoplasm] + 0.020401 Cholesterol [cytoplasm] + 0.002914 Phosphatidylglycerol [cytoplasm] + 0.011658 Cardiolipin [cytoplasm] + 0.009898 Deoxyguanosine-5'-Triphosphate [nucleus] + 0.009442 Deoxycytidine-5'-Triphosphate [nucleus] + 0.013183 Deoxyadenosine Triphosphate [nucleus] + 0.053446 Uridine-5'-TrIphosphate [cytoplasm] + 0.013091 Deoxythymidine-5'-Triphosphate [nucleus] + 0.275194 D-Glucose 6-Phosphate [cytoplasm] + 0.126406 L-Histidine [cytoplasm] + 0.159671 L-Tyrosine [cytoplasm] + 0.286078 L-Isoleucine [cytoplasm] + 0.545544 L-Leucine [cytoplasm] + 0.013306 L-Tryptophan [cytoplasm] + 0.259466 L-Phenylalanine [cytoplasm] + 0.412484 L-Proline [cytoplasm] + 0.005829 Phosphatidylserine [cytoplasm] + 0.017486 Sphingomyelin [cytoplasm] + 0.352607 L-Valine [cytoplasm] → 20.6508 ADP [cytoplasm] + 20.6508 H+ [cytoplasm] + 20.6508 Orthophosphate [cytoplasm]. Generic Human Biomass Reaction, no gene assigned.
- Oxygen + L-Gulono-1,4-Lactone ⇌ Hydrogen Peroxide + L-Ascorbate in the cytoplasm. R03184 PLUS R00647 (EC 1.1.3.8), encoded by Gulo.
- NADH + 2 Ferricytochrome b5 ⇌ H+ + NAD+ + 2 Ferrocytochrome b5 in the cytoplasm. R01803, encoded by Cmas.

Genes: Gulo, Cmas